Organism: Bacteroides cellulosilyticus DSM 14838
Category: Metabolite Pathway / Metabolic
Propagated by homology from SMP0000906

Summary:
The synthesis of amino sugars and nucleotide sugars starts with the phosphorylation of N-Acetylmuramic acid (MurNac) through its transport from the periplasmic space to the cytoplasm. Once in the cytoplasm, MurNac and water undergo a reversible reaction through a N-acetylmuramic acid 6-phosphate etherase, producing a D-lactic acid and N-Acetyl-D-Glucosamine 6-phosphate. This latter compound can also be introduced into the cytoplasm through a phosphorylating PTS permase in the inner membrane that allows for the transport of N-Acetyl-D-glucosamine from the periplasmic space. N-Acetyl-D-Glucosamine 6-phosphate can also be obtained from chitin dependent reactions. Chitin is hydrated through a bifunctional chitinase to produce chitobiose. This in turn gets hydrated by a beta-hexosaminidase to produce N-acetyl-D-glucosamine. The latter undergoes an atp dependent phosphorylation leading to the production of N-Acetyl-D-Glucosamine 6-phosphate. N-Acetyl-D-Glucosamine 6-phosphate is then be deacetylated in order to produce Glucosamine 6-phosphate through a N-acetylglucosamine-6-phosphate deacetylase. This compound can either be isomerized or deaminated into Beta-D-fructofuranose 6-phosphate through a glucosamine-fructose-6-phosphate aminotransferase and a glucosamine-6-phosphate deaminase respectively. Glucosamine 6-phosphate undergoes a reversible reaction to glucosamine 1 phosphate through a phosphoglucosamine mutase. This compound is then acetylated through a bifunctional protein glmU to produce a N-Acetyl glucosamine 1-phosphate. N-Acetyl glucosamine 1-phosphate enters the nucleotide sugar synthesis by reacting with UTP and hydrogen ion through a bifunctional protein glmU releasing pyrophosphate and a Uridine diphosphate-N-acetylglucosamine.This compound can either be isomerized into a UDP-N-acetyl-D-mannosamine or undergo a reaction with phosphoenolpyruvic acid through UDP-N-acetylglucosamine 1-carboxyvinyltransferase releasing a phosphate and a UDP-N-Acetyl-alpha-D-glucosamine-enolpyruvate. UDP-N-acetyl-D-mannosamine undergoes a NAD dependent dehydrogenation through a UDP-N-acetyl-D-mannosamine dehydrogenase, releasing NADH, a hydrogen ion and a UDP-N-Acetyl-alpha-D-mannosaminuronate, This compound is then used in the production of enterobacterial common antigens. UDP-N-Acetyl-alpha-D-glucosamine-enolpyruvate is reduced through a NADPH dependent UDP-N-acetylenolpyruvoylglucosamine reductase, releasing a NADP and a UDP-N-acetyl-alpha-D-muramate. This compound is involved in the D-glutamine and D-glutamate metabolism.

Pathway: Amino Sugar and Nucleotide Sugar Metabolism II (SMP0427854)